Glyoxylate and dicarboxylate metabolism in Parvibaculum lavamentivorans DS-1
Subsystem of KBase model GCF_000017565.1, a genome-scale metabolic model of Parvibaculum lavamentivorans DS-1. It holds 14 reactions and 17 genes.
The model file names no subsystems; reactions are grouped by the subsystem or pathway that their identifiers have in BiGG, VMH, KEGG or MetaCyc, so a group may be only a fragment of its pathway.

reaction | equation | compartment | EC | gene rule | PMID
rxn02168_c0: (3R)-3-Hydroxybutanoyl-CoA hydro-lyase | (R)-3-Hydroxybutanoyl-CoA <-> H2O + Crotonyl-CoA | cytosol | 4.2.1.55 | PLAV_RS05725 | -
rxn01280_c0: (R)-Glycerate:NAD+ oxidoreductase | NAD + Glycerate <-> NADH + H+ + Tartronate semialdehyde | cytosol | 1.1.1.60 | PLAV_RS14695 | -
rxn01281_c0: (R)-Glycerate:NADP+ oxidoreductase | NADP + Glycerate <-> NADPH + H+ + Tartronate semialdehyde | cytosol | 1.1.1.60 | PLAV_RS14695 | -
rxn00336_c0: isocitrate glyoxylate-lyase (succinate-forming) | Isocitrate <-> Succinate + Glyoxalate | cytosol | 4.1.3.1 | PLAV_RS03020 | -
rxn00324_c0: Glycolate:NADP+ oxidoreductase | NADP + Glycolate <-> NADPH + Glyoxalate + H+ | cytosol | 1.1.1.26, 1.1.1.79 | PLAV_RS18480 | -
rxn00512_c0: Glycolate:NAD+ oxidoreductase | NAD + Glycolate <-> NADH + Glyoxalate + H+ | cytosol | 1.1.1.26, 1.1.1.29, 1.1.99.14 | PLAV_RS18480 | -
rxn05734_c0: aldehyde dehydrogenase (glyoxylate, NAD) | H2O + NAD + Glyoxalate <-> NADH + 2 H+ + Oxalate | cytosol | - | PLAV_RS14185 and PLAV_RS16540 and PLAV_RS00870 and PLAV_RS12050 and PLAV_RS09425 and PLAV_RS05265 | -
rxn01453_c0: (R)-3-Hydroxybutanoyl-CoA:NADP+ oxidoreductase | NADP + (R)-3-Hydroxybutanoyl-CoA <-> NADPH + H+ + Acetoacetyl-CoA | cytosol | 1.1.1.36 | PLAV_RS17515 and PLAV_RS07970 | -
rxn00006_c0: hydrogen-peroxide:hydrogen-peroxide oxidoreductase | 2 H2O2 -> 2 H2O + O2 | cytosol | 1.11.1.21, 1.11.1.6 | PLAV_RS07640 | -
rxn04143_c0: tartrate dehydrogenase | NAD + Tartrate <-> NADH + H+ + Oxaloglycolate | cytosol | 1.1.1.93 | PLAV_RS02720 | -
rxn01847_c0: meso-Tartaric acid:NAD+ oxidoreductase | NAD + meso-Tartrate <-> NADH + H+ + Oxaloglycolate | cytosol | 1.1.1.93 | PLAV_RS02720 | -
rxn12822_c0: L-Glutamate:ferredoxin oxidoreductase (transaminating) | 2 L-Glutamate + 2 Oxidizedferredoxin <-> 2-Oxoglutarate + L-Glutamine + 2 H+ + 2 Reducedferredoxin | cytosol | 1.4.7.1 | PLAV_RS10100 | -
rxn00980_c0: 2-Phosphoglycolate phosphohydrolase | H2O + 2-Phosphoglycolate -> Phosphate + Glycolate | cytosol | 3.1.3.18 | PLAV_RS00160 and PLAV_RS05545 | -
rxn00979_c0: glycolaldehyde:NAD+ oxidoreductase | H2O + NAD + Glycolaldehyde -> NADH + 2 H+ + Glycolate | cytosol | 1.2.1.21 | - | -

Genes: PLAV_RS05725, PLAV_RS14695, PLAV_RS03020, PLAV_RS18480, PLAV_RS17515, PLAV_RS07970, PLAV_RS14185, PLAV_RS16540, PLAV_RS00870, PLAV_RS12050, PLAV_RS09425, PLAV_RS05265, PLAV_RS07640, PLAV_RS02720, PLAV_RS10100, PLAV_RS00160, PLAV_RS05545